A KEGG organism pathway
Organism: Cyclopterus lumpus (lumpfish) (Eukaryotes > Animals > Fishes > other Teleostei) (part 3 of 12)
Projected from a reference pathway through KEGG orthologs, so not all of it need apply to this organism.

Reaction sequence 20
2. 5-Aminolevulinate <=> Porphobilinogen. 2 5-Aminolevulinate <=> Porphobilinogen + 2 H2O (R00036, EC 4.2.1.24). Catalysed by porphobilinogen synthase: alad (117740916).
3. Porphobilinogen <=> Hydroxymethylbilane. 4 Porphobilinogen + H2O <=> Hydroxymethylbilane + 4 Ammonia (R00084, EC 2.5.1.61). Catalysed by hydroxymethylbilane synthase: 117741180.
4. Hydroxymethylbilane <=> Uroporphyrinogen III. Hydroxymethylbilane <=> Uroporphyrinogen III + H2O (R03165, EC 4.2.1.75). Catalysed by uroporphyrinogen-III synthase: uros (117748781).
5. Uroporphyrinogen III <=> Coproporphyrinogen III. Uroporphyrinogen III <=> Coproporphyrinogen III + 4 CO2 (R03197, EC 4.1.1.37). Catalysed by uroporphyrinogen decarboxylase: urod (117746610).
6. Coproporphyrinogen III <=> Protoporphyrinogen IX. Coproporphyrinogen III + Oxygen <=> Protoporphyrinogen IX + 2 CO2 + 2 H2O (R03220, EC 1.3.3.3). Catalysed by coproporphyrinogen III oxidase: cpox (117729732).
7. Protoporphyrinogen IX <=> Protoporphyrin. Protoporphyrinogen IX + 3 Oxygen <=> Protoporphyrin + 3 Hydrogen peroxide (R03222, EC 1.3.3.4). Catalysed by protoporphyrinogen/coproporphyrinogen III oxidase: ppox (117727977).
8. Protoporphyrin <=> Heme. Protoporphyrin + Fe2+ <=> Heme + 2 H+ (R00310, EC 4.98.1.1). Catalysed by protoporphyrin/coproporphyrin ferrochelatase: fech (117740847).

Reaction sequence 21 (genes listed for only part of it)
1. 4-Hydroxybenzoate + all-trans-Polyprenyl diphosphate <=> 4-Hydroxy-3-polyprenylbenzoate. all-trans-Polyprenyl diphosphate + 4-Hydroxybenzoate <=> 4-Hydroxy-3-polyprenylbenzoate + Diphosphate (R05000, EC 2.5.1.39). Catalysed by 4-hydroxybenzoate polyprenyltransferase: coq2 (117736943).
2. 4-Hydroxy-3-polyprenylbenzoate <=> 3,4-Dihydroxy-5-polyprenylbenzoate. 4-Hydroxy-3-polyprenylbenzoate + 2 Reduced [2Fe-2S] ferredoxin + Oxygen + 2 H+ <=> 3,4-Dihydroxy-5-polyprenylbenzoate + 2 Oxidized [2Fe-2S] ferredoxin + H2O (R08770, EC 1.14.15.45). Catalysed by 4-hydroxy-3-polyprenylbenzoate 5-hydroxylase / 2-methoxy-6-polyprenylphenol 4-hydroxylase: coq6 (117751449).
3. 3,4-Dihydroxy-5-polyprenylbenzoate <=> 3-Methoxy-4-hydroxy-5-polyprenylbenzoate. 3,4-Dihydroxy-5-polyprenylbenzoate + S-Adenosyl-L-methionine <=> 3-Methoxy-4-hydroxy-5-polyprenylbenzoate + S-Adenosyl-L-homocysteine (R08771, EC 2.1.1.114). Catalysed by polyprenyldihydroxybenzoate methyltransferase / 3-demethylubiquinol 3-O-methyltransferase: coq3 (117728092).
4. 3-Methoxy-4-hydroxy-5-polyprenylbenzoate <=> 2-Polyprenyl-6-methoxyphenol. 3-Methoxy-4-hydroxy-5-polyprenylbenzoate <=> 2-Polyprenyl-6-methoxyphenol + CO2 (R08772, EC 4.1.1.130). Catalysed by 4-hydroxy-3-methoxy-5-polyprenylbenzoate decarboxylase: coq4 (117740353).
5. 2-Polyprenyl-6-methoxyphenol <=> 2-Methoxy-6-all-trans-polyprenyl-1,4-benzoquinol. 2-Polyprenyl-6-methoxyphenol + 2 Reduced [2Fe-2S] ferredoxin + Oxygen + 2 H+ <=> 2-Methoxy-6-all-trans-polyprenyl-1,4-benzoquinol + 2 Oxidized [2Fe-2S] ferredoxin + H2O (R13426, EC 1.14.15.46). Catalysed by 4-hydroxy-3-polyprenylbenzoate 5-hydroxylase / 2-methoxy-6-polyprenylphenol 4-hydroxylase: coq6.
6. 2-Methoxy-6-all-trans-polyprenyl-1,4-benzoquinol <=> 5-Methoxy-2-methyl-3-(all-trans-polyprenyl)benzene-1,4-diol. S-Adenosyl-L-methionine + 2-Methoxy-6-all-trans-polyprenyl-1,4-benzoquinol <=> S-Adenosyl-L-homocysteine + 5-Methoxy-2-methyl-3-(all-trans-polyprenyl)benzene-1,4-diol (R09737, EC 2.1.1.201). Catalysed by 2-methoxy-6-polyprenyl-1,4-benzoquinol methylase: coq5 (117736420).
7. 5-Methoxy-2-methyl-3-(all-trans-polyprenyl)benzene-1,4-diol => 2-Polyprenyl-3-methyl-6-methoxy-1,4-benzoquinone. Reaction R13456. No gene is listed for this step.
8. 2-Polyprenyl-3-methyl-6-methoxy-1,4-benzoquinone <=> 2-Polyprenyl-3-methyl-5-hydroxy-6-methoxy-1,4-benzoquinone. 2-Polyprenyl-3-methyl-6-methoxy-1,4-benzoquinone + NADH + Oxygen <=> 2-Polyprenyl-3-methyl-5-hydroxy-6-methoxy-1,4-benzoquinone + NAD+ + H2O (R13408, EC 1.14.13.253). Catalysed by 3-demethoxyubiquinone 3-hydroxylase (NADH): coq7 (117731721).
9. 2-Polyprenyl-3-methyl-5-hydroxy-6-methoxy-1,4-benzoquinone <=> Ubiquinone. 2-Polyprenyl-3-methyl-5-hydroxy-6-methoxy-1,4-benzoquinone + S-Adenosyl-L-methionine <=> Ubiquinone + S-Adenosyl-L-homocysteine (R08781, EC 2.1.1.64). Catalysed by polyprenyldihydroxybenzoate methyltransferase / 3-demethylubiquinol 3-O-methyltransferase: coq3.

Reaction sequence 22
1. Xanthine <=> Urate. Reaction R02103 (xdh), as in step 7 of reaction sequence 13. Alternatively: Reaction R02107 (xdh), as in step 7 of reaction sequence 13.
2. Urate <=> 5-Hydroxyisourate. Urate + Oxygen + H2O <=> 5-Hydroxyisourate + Hydrogen peroxide (R02106, EC 1.7.3.3). Catalysed by urate oxidase: uox (117729665).
3. 5-Hydroxyisourate <=> 5-Hydroxy-2-oxo-4-ureido-2,5-dihydro-1H-imidazole-5-carboxylate. 5-Hydroxyisourate + H2O <=> 5-Hydroxy-2-oxo-4-ureido-2,5-dihydro-1H-imidazole-5-carboxylate (R06601, EC 3.5.2.17). Catalysed by 5-hydroxyisourate hydrolase: uraha (117728069), urahb (117732563).
4. 5-Hydroxy-2-oxo-4-ureido-2,5-dihydro-1H-imidazole-5-carboxylate <=> (S)-Allantoin. 5-Hydroxy-2-oxo-4-ureido-2,5-dihydro-1H-imidazole-5-carboxylate <=> (S)-Allantoin + CO2 (R06604, EC 4.1.1.97). Catalysed by 2-oxo-4-hydroxy-4-carboxy-5-ureidoimidazoline decarboxylase: urad (117749726).
5. (S)-Allantoin <=> Allantoate. (S)-Allantoin + H2O <=> Allantoate (R02425, EC 3.5.2.5). Catalysed by allantoinase: zgc:103559 (117729576).
6. Allantoate <=> Urea. Allantoate + H2O <=> (S)-Ureidoglycolate + Urea (R02422, EC 3.5.3.4). Catalysed by allantoicase: allc (117727131).

Reaction sequence 23
1. Cholesterol <=> 20alpha-Hydroxycholesterol. Cholesterol + Oxygen + 2 H+ + 2 Reduced adrenal ferredoxin <=> 20alpha-Hydroxycholesterol + H2O + 2 Oxidized adrenal ferredoxin (R01454, EC 1.14.15.6). Catalysed by cholesterol monooxygenase (side-chain-cleaving): 117732577.
2. 20alpha-Hydroxycholesterol <=> 20alpha,22beta-Dihydroxycholesterol. 20alpha-Hydroxycholesterol + Oxygen + 2 Reduced adrenal ferredoxin + 2 H+ <=> 20alpha,22beta-Dihydroxycholesterol + H2O + 2 Oxidized adrenal ferredoxin (R04854, EC 1.14.15.6). Catalysed by cholesterol monooxygenase (side-chain-cleaving): 117732577.
3. From the substrate of step 1: Cholesterol <=> 22(R)-Hydroxycholesterol. Cholesterol + Oxygen + 2 Reduced adrenal ferredoxin + 2 H+ <=> 22(R)-Hydroxycholesterol + H2O + 2 Oxidized adrenal ferredoxin (R02723, EC 1.14.15.6). Catalysed by cholesterol monooxygenase (side-chain-cleaving): 117732577.
4. 22(R)-Hydroxycholesterol <=> 20alpha,22beta-Dihydroxycholesterol. 22(R)-Hydroxycholesterol + Oxygen + 2 Reduced adrenal ferredoxin + 2 H+ <=> 20alpha,22beta-Dihydroxycholesterol + H2O + 2 Oxidized adrenal ferredoxin (R04855, EC 1.14.15.6). Catalysed by cholesterol monooxygenase (side-chain-cleaving): 117732577.
5. 20alpha,22beta-Dihydroxycholesterol <=> Pregnenolone. 20alpha,22beta-Dihydroxycholesterol + Oxygen + 2 Reduced adrenal ferredoxin + 2 H+ <=> 4-Methylpentanal + Pregnenolone + 2 H2O + 2 Oxidized adrenal ferredoxin (R03933, EC 1.14.15.6). Catalysed by cholesterol monooxygenase (side-chain-cleaving): 117732577.
6. Pregnenolone <=> Progesterone. Pregnenolone + NAD+ <=> Progesterone + NADH + H+ (R02216, EC 1.1.1.145, 5.3.3.1). Catalysed by 3beta-hydroxy-Delta5-steroid dehydrogenase / steroid Delta-isomerase: hsd3b1 (117750405).

Reaction sequence 24
1. Uracil <=> 5,6-Dihydrouracil. 5,6-Dihydrouracil + NADP+ <=> Uracil + NADPH + H+ (R00978, EC 1.3.1.2). Catalysed by dihydropyrimidine dehydrogenase (NADP+): dpydb (117746356).
2. 5,6-Dihydrouracil <=> 3-Ureidopropionate. 5,6-Dihydrouracil + H2O <=> 3-Ureidopropionate (R02269, EC 3.5.2.2). Catalysed by dihydropyrimidinase: dpys (117728132).
3. 3-Ureidopropionate <=> beta-Alanine. 3-Ureidopropionate + H2O <=> beta-Alanine + CO2 + Ammonia (R00905, EC 3.5.1.6). Catalysed by beta-ureidopropionase: upb1 (117736896).
4. New starting compound: Thymine <=> (R)-5,6-Dihydrothymine. (R)-5,6-Dihydrothymine + NADP+ <=> Thymine + NADPH + H+ (R01415, EC 1.3.1.2). Catalysed by dihydropyrimidine dehydrogenase (NADP+): dpydb.
5. (R)-5,6-Dihydrothymine <=> (R)-3-Ureidoisobutyrate. (R)-5,6-Dihydrothymine + H2O <=> (R)-3-Ureidoisobutyrate (R03055, EC 3.5.2.2). Catalysed by dihydropyrimidinase: dpys.
6. (R)-3-Ureidoisobutyrate <=> (R)-3-Amino-2-methylpropanoate. (R)-3-Ureidoisobutyrate + H2O <=> (R)-3-Amino-2-methylpropanoate + CO2 + Ammonia (R04666, EC 3.5.1.6). Catalysed by beta-ureidopropionase: upb1.

Reaction sequence 25
1. L-Tyrosine <=> 3-(4-Hydroxyphenyl)pyruvate. L-Tyrosine + 2-Oxoglutarate <=> 3-(4-Hydroxyphenyl)pyruvate + L-Glutamate (R00734, EC 2.6.1.1, 2.6.1.5). Catalysed by tyrosine aminotransferase: tat; aspartate aminotransferase, cytoplasmic: 117732973, got1l1 (117735913), got1 (117744435); aspartate aminotransferase, mitochondrial: 117726624. Alternatively: L-Tyrosine + H2O + Oxygen <=> 3-(4-Hydroxyphenyl)pyruvate + Ammonia + Hydrogen peroxide (R00729, EC 1.4.3.2). Catalysed by L-amino-acid oxidase: il4i1 (117741837).
2. 3-(4-Hydroxyphenyl)pyruvate <=> Homogentisate. 3-(4-Hydroxyphenyl)pyruvate + Oxygen <=> Homogentisate + CO2 (R02521, EC 1.13.11.27). Catalysed by 4-hydroxyphenylpyruvate dioxygenase: hpdb (117736462), hpda (117742718).
3. Homogentisate <=> 4-Maleylacetoacetate. Homogentisate + Oxygen <=> 4-Maleylacetoacetate (R02519, EC 1.13.11.5). Catalysed by homogentisate 1,2-dioxygenase: hgd (117749666).
4. 4-Maleylacetoacetate <=> 4-Fumarylacetoacetate (R03181, EC 5.2.1.2). Catalysed by maleylacetoacetate isomerase: gstz1 (117725236).
5. 4-Fumarylacetoacetate <=> Acetoacetate + Fumarate. Acetoacetate + Fumarate <=> 4-Fumarylacetoacetate + H2O (R01364, EC 3.7.1.2). Catalysed by fumarylacetoacetase: fah (117727244).

Reaction sequence 26 (genes listed for only part of it)
1. Acetyl-CoA <=> Acetoacetyl-CoA. Reaction R00238 (acat2, acat1, acaa2, hadhb, acaa1), as in step 28 of reaction sequence 2.
2. Acetoacetyl-CoA + Acetyl-CoA <=> (S)-3-Hydroxy-3-methylglutaryl-CoA. (S)-3-Hydroxy-3-methylglutaryl-CoA + CoA <=> Acetyl-CoA + H2O + Acetoacetyl-CoA (R01978, EC 2.3.3.10). Catalysed by hydroxymethylglutaryl-CoA synthase: hmgcs1 (117740371).
3. (S)-3-Hydroxy-3-methylglutaryl-CoA <=> (R)-Mevalonate. Reaction R02082. No gene is listed for this step.
4. (R)-Mevalonate <=> (R)-5-Phosphomevalonate. ATP + (R)-Mevalonate <=> ADP + (R)-5-Phosphomevalonate (R02245, EC 2.7.1.36). Catalysed by mevalonate kinase: mvk (117735856).
5. (R)-5-Phosphomevalonate <=> (R)-5-Diphosphomevalonate. ATP + (R)-5-Phosphomevalonate <=> ADP + (R)-5-Diphosphomevalonate (R03245, EC 2.7.4.2). Catalysed by phosphomevalonate kinase: pmvk (117745056).
6. (R)-5-Diphosphomevalonate <=> Isopentenyl diphosphate. ATP + (R)-5-Diphosphomevalonate <=> ADP + Orthophosphate + Isopentenyl diphosphate + CO2 (R01121, EC 4.1.1.33). Catalysed by diphosphomevalonate decarboxylase: mvda (117728762).
7. Isopentenyl diphosphate <=> Dimethylallyl diphosphate (R01123, EC 5.3.3.2). Catalysed by isopentenyl-diphosphate Delta-isomerase: idi1 (117749437).

Reaction sequence 27
1. GTP <=> Formamidopyrimidine nucleoside triphosphate. GTP + H2O <=> Formamidopyrimidine nucleoside triphosphate (R00428, EC 3.5.4.16). Catalysed by GTP cyclohydrolase IA: gch1 (117728859), gch2 (117749208).
2. Formamidopyrimidine nucleoside triphosphate <=> 2,5-Diaminopyrimidine nucleoside triphosphate. Formamidopyrimidine nucleoside triphosphate + H2O <=> 2,5-Diaminopyrimidine nucleoside triphosphate + Formate (R05046, EC 3.5.4.16). Catalysed by GTP cyclohydrolase IA: gch1, gch2.
3. 2,5-Diaminopyrimidine nucleoside triphosphate <=> 2,5-Diamino-6-(5'-triphosphoryl-3',4'-trihydroxy-2'-oxopentyl)-amino-4-oxopyrimidine (R05048, EC 3.5.4.16). Catalysed by GTP cyclohydrolase IA: gch1, gch2.
4. 2,5-Diamino-6-(5'-triphosphoryl-3',4'-trihydroxy-2'-oxopentyl)-amino-4-oxopyrimidine <=> 7,8-Dihydroneopterin 3'-triphosphate. 7,8-Dihydroneopterin 3'-triphosphate + H2O <=> 2,5-Diamino-6-(5'-triphosphoryl-3',4'-trihydroxy-2'-oxopentyl)-amino-4-oxopyrimidine (R04639, EC 3.5.4.16). Catalysed by GTP cyclohydrolase IA: gch1, gch2.
5. 7,8-Dihydroneopterin 3'-triphosphate <=> 6-Pyruvoyltetrahydropterin. 7,8-Dihydroneopterin 3'-triphosphate <=> 6-Pyruvoyltetrahydropterin + Triphosphate (R04286, EC 4.2.3.12). Catalysed by 6-pyruvoyltetrahydropterin/6-carboxytetrahydropterin synthase: pts (117748391).
6. 6-Pyruvoyltetrahydropterin <=> Tetrahydrobiopterin. Tetrahydrobiopterin + 2 NADP+ <=> 6-Pyruvoyltetrahydropterin + 2 NADPH + 2 H+ (R08208, EC 1.1.1.153). Catalysed by sepiapterin reductase: sprb (117735948), spra (117740391).

Reaction sequence 28
1. UDP <=> dUDP. Reaction R02018 (117741123, 117742476, 117727135, rrm2b), as in step 7 of reaction sequence 14.
2. dUDP <=> dUTP. Reaction R02331 (nme6, nme7, 117734669, nme3, nme4, 117748881, ak9), as in step 8 of reaction sequence 14.
3. dUTP <=> dUMP. dUTP + H2O <=> dUMP + Diphosphate (R02100, EC 3.6.1.23). Catalysed by dUTP diphosphatase: dut (117728749).
4. dUMP <=> dTMP. dUMP + 5,10-Methylenetetrahydrofolate <=> Dihydrofolate + dTMP (R02101, EC 2.1.1.45). Catalysed by thymidylate synthase: tyms (117749762).
5. dTMP <=> dTDP. ATP + dTMP <=> ADP + dTDP (R02094, EC 2.7.4.9). Catalysed by dTMP kinase: dtymk (117729804).
6. dTDP <=> dTTP. ATP + dTDP <=> ADP + dTTP (R02093, EC 2.7.4.6). Catalysed by nucleoside-diphosphate kinase: nme6, nme7, 117734669, nme3, nme4, 117748881; adenylate/nucleoside-diphosphate kinase: ak9.

Reaction sequence 29
1. UDP-N-acetyl-alpha-D-glucosamine <=> N-Acetyl-D-mannosamine. UDP-N-acetyl-alpha-D-glucosamine + H2O <=> N-Acetyl-D-mannosamine + UDP (R00414, EC 3.2.1.183). Catalysed by bifunctional UDP-N-acetylglucosamine 2-epimerase / N-acetylmannosamine kinase: gne (117735028).
2. N-Acetyl-D-mannosamine <=> N-Acetyl-D-mannosamine 6-phosphate. ATP + N-Acetyl-D-mannosamine <=> ADP + N-Acetyl-D-mannosamine 6-phosphate (R02705, EC 2.7.1.60). Catalysed by bifunctional UDP-N-acetylglucosamine 2-epimerase / N-acetylmannosamine kinase: gne.
3. N-Acetyl-D-mannosamine 6-phosphate <=> N-Acetylneuraminate 9-phosphate. N-Acetylneuraminate 9-phosphate + Orthophosphate <=> N-Acetyl-D-mannosamine 6-phosphate + Phosphoenolpyruvate + H2O (R04435, EC 2.5.1.56, 2.5.1.57). Catalysed by sialic acid synthase: nansa (117737471).
4. N-Acetylneuraminate 9-phosphate <=> N-Acetylneuraminate. N-Acetylneuraminate 9-phosphate + H2O <=> N-Acetylneuraminate + Orthophosphate (R01805, EC 3.1.3.29). Catalysed by N-acylneuraminate-9-phosphatase: nanp (117744499).
5. N-Acetylneuraminate <=> CMP-N-acetylneuraminate. CTP + N-Acetylneuraminate <=> Diphosphate + CMP-N-acetylneuraminate (R01117, EC 2.7.7.43). Catalysed by N-acylneuraminate/3-deoxy-D-glycero-D-galacto-nononate cytidylyltransferase: cmasa (117747545).
6. CMP-N-acetylneuraminate <=> CMP-N-glycoloylneuraminate. CMP-N-acetylneuraminate + 2 Ferrocytochrome b5 + Oxygen + 2 H+ <=> CMP-N-glycoloylneuraminate + 2 Ferricytochrome b5 + H2O (R01115, EC 1.14.18.2). Catalysed by CMP-N-acetylneuraminate monooxygenase: cmah (117726052).

Reaction sequence 30
1. Ammonia <=> Carbamoyl phosphate. 2 ATP + Ammonia + CO2 + H2O <=> 2 ADP + Orthophosphate + Carbamoyl phosphate (R00149, EC 6.3.4.16). Catalysed by carbamoyl-phosphate synthase (ammonia): cps1 (117750160).
2. Carbamoyl phosphate + L-Ornithine <=> L-Citrulline. Carbamoyl phosphate + L-Ornithine <=> Orthophosphate + L-Citrulline (R01398, EC 2.1.3.3). Catalysed by ornithine carbamoyltransferase: otc (117750239).
3. L-Citrulline + L-Aspartate <=> N-(L-Arginino)succinate. ATP + L-Citrulline + L-Aspartate <=> AMP + Diphosphate + N-(L-Arginino)succinate (R01954, EC 6.3.4.5). Catalysed by argininosuccinate synthase: ass1 (117740265).
4. N-(L-Arginino)succinate <=> L-Arginine + Fumarate. N-(L-Arginino)succinate <=> Fumarate + L-Arginine (R01086, EC 4.3.2.1). Catalysed by argininosuccinate lyase: 117742854, 117742855.
5. L-Arginine <=> L-Ornithine + Urea. L-Arginine + H2O <=> L-Ornithine + Urea (R00551, EC 3.5.3.1). Catalysed by arginase: arg1 (117748380), arg2 (117751331).

Reaction sequence 31
1. IMP <=> Xanthosine 5'-phosphate. IMP + NAD+ + H2O <=> Xanthosine 5'-phosphate + NADH + H+ (R01130, EC 1.1.1.205). Catalysed by IMP dehydrogenase: impdh1b (117726055), impdh1a (117732195), impdh2 (117733302).
2. Xanthosine 5'-phosphate <=> GMP. ATP + Xanthosine 5'-phosphate + Ammonia <=> AMP + Diphosphate + GMP (R01230, EC 6.3.5.2). Catalysed by GMP synthase (glutamine-hydrolysing): gmps (117741259). Alternatively: ATP + Xanthosine 5'-phosphate + L-Glutamine + H2O <=> AMP + Diphosphate + GMP + L-Glutamate (R01231, EC 6.3.5.2). Catalysed by GMP synthase (glutamine-hydrolysing): gmps.
3. GMP <=> GDP. ATP + GMP <=> ADP + GDP (R00332, EC 2.7.4.8). Catalysed by guanylate kinase: guk1b (117729704), guk1a (117746669).
4. GDP <=> GTP. ATP + GDP <=> ADP + GTP (R00330, EC 2.7.4.6). Catalysed by nucleoside-diphosphate kinase: nme6, nme7, 117734669, nme3, nme4, 117748881; adenylate/nucleoside-diphosphate kinase: ak9.

Reaction sequence 32
1. UMP <=> UDP. ATP + UMP <=> ADP + UDP (R00158, EC 2.7.4.14). Catalysed by UMP-CMP kinase: cmpk1 (117746185); UMP-CMP kinase 2, mitochondrial: cmpk2 (117725455).
2. UDP <=> UTP. ATP + UDP <=> ADP + UTP (R00156, EC 2.7.4.6). Catalysed by nucleoside-diphosphate kinase: nme6, nme7, 117734669, nme3, nme4, 117748881; adenylate/nucleoside-diphosphate kinase: ak9.
3. UTP <=> CTP. ATP + UTP + Ammonia <=> ADP + Orthophosphate + CTP (R00571, EC 6.3.4.2). Catalysed by CTP synthase: ctps1a (117739097), ctps1b (117745096). Alternatively: ATP + UTP + L-Glutamine + H2O <=> ADP + Orthophosphate + CTP + L-Glutamate (R00573, EC 6.3.4.2). Catalysed by CTP synthase: ctps1a, ctps1b.
4. CTP <=> CDP. ATP + CDP <=> ADP + CTP (R00570, EC 2.7.4.6). Catalysed by nucleoside-diphosphate kinase: nme6, nme7, 117734669, nme3, nme4, 117748881; adenylate/nucleoside-diphosphate kinase: ak9.

Reaction sequence 33
1. Tetrahydrofolate <=> 5,10-Methylenetetrahydrofolate. 5,10-Methylenetetrahydrofolate + Glycine + H2O <=> Tetrahydrofolate + L-Serine (R00945, EC 2.1.2.1). Catalysed by glycine hydroxymethyltransferase: shmt2 (117730615), 117733571, shmt1 (117735560).
2. 5,10-Methylenetetrahydrofolate <=> 5,10-Methenyltetrahydrofolate. 5,10-Methylenetetrahydrofolate + NADP+ <=> 5,10-Methenyltetrahydrofolate + NADPH (R01220, EC 1.5.1.5). Catalysed by methylenetetrahydrofolate dehydrogenase (NADP+) / methenyltetrahydrofolate cyclohydrolase / formyltetrahydrofolate synthetase: mthfd1b (117751685). Alternatively: 5,10-Methylenetetrahydrofolate + NAD+ <=> 5,10-Methenyltetrahydrofolate + NADH (R01218, EC 1.5.1.15). Catalysed by methylenetetrahydrofolate dehydrogenase(NAD+) / 5,10-methenyltetrahydrofolate cyclohydrolase: mthfd2l (117735786), mthfd2 (117736724).
3. 5,10-Methenyltetrahydrofolate <=> 10-Formyltetrahydrofolate. 5,10-Methenyltetrahydrofolate + H2O <=> 10-Formyltetrahydrofolate + H+ (R01655, EC 3.5.4.9). Catalysed by methylenetetrahydrofolate dehydrogenase (NADP+) / methenyltetrahydrofolate cyclohydrolase / formyltetrahydrofolate synthetase: mthfd1b; methylenetetrahydrofolate dehydrogenase(NAD+) / 5,10-methenyltetrahydrofolate cyclohydrolase: mthfd2l, mthfd2.
4. 10-Formyltetrahydrofolate <=> Tetrahydrofolate. Tetrahydrofolate + Formate + ATP <=> ADP + Orthophosphate + 10-Formyltetrahydrofolate (R00943, EC 6.3.4.3). Catalysed by methylenetetrahydrofolate dehydrogenase (NADP+) / methenyltetrahydrofolate cyclohydrolase / formyltetrahydrofolate synthetase: mthfd1b; monofunctional C1-tetrahydrofolate synthase, mitochondrial: mthfd1l (117727042).

Reaction sequence 34
1. L-Tyrosine <=> 3,4-Dihydroxy-L-phenylalanine. L-Tyrosine + Oxygen <=> 3,4-Dihydroxy-L-phenylalanine + H2O (R00731, EC 1.14.18.1). Catalysed by tyrosinase: tyr (117741431), 117742834. Alternatively: Tetrahydrobiopterin + L-Tyrosine + Oxygen <=> 3,4-Dihydroxy-L-phenylalanine + Dihydrobiopterin + H2O (R01815, EC 1.14.16.2). Catalysed by tyrosine 3-monooxygenase: th2 (117726085), th (117732290).
2. 3,4-Dihydroxy-L-phenylalanine <=> Dopamine. 3,4-Dihydroxy-L-phenylalanine <=> Dopamine + CO2 (R02080, EC 4.1.1.28). Catalysed by aromatic-L-amino-acid/L-tryptophan decarboxylase: 117745294, 117745295, 117745296, 117745331.
3. Dopamine <=> L-Noradrenaline. Dopamine + 2 Ascorbate + Oxygen <=> L-Noradrenaline + 2 Monodehydroascorbate + H2O (R02535, EC 1.14.17.1). Catalysed by dopamine beta-monooxygenase: dbh (117740726).
4. L-Noradrenaline <=> L-Adrenaline. S-Adenosyl-L-methionine + L-Noradrenaline <=> S-Adenosyl-L-homocysteine + L-Adrenaline (R02533, EC 2.1.1.28). Catalysed by phenylethanolamine N-methyltransferase: 117748978.

Reaction sequence 35
1. Pantothenate <=> D-4'-Phosphopantothenate. ATP + Pantothenate <=> ADP + D-4'-Phosphopantothenate (R03018, EC 2.7.1.33). Catalysed by type II pantothenate kinase: pank1a (117744371), pank2 (117751715).
2. D-4'-Phosphopantothenate <=> (R)-4'-Phosphopantothenoyl-L-cysteine. ATP + D-4'-Phosphopantothenate + L-Cysteine <=> AMP + Diphosphate + (R)-4'-Phosphopantothenoyl-L-cysteine (R04230, EC 6.3.2.51). Catalysed by phosphopantothenate---cysteine ligase (ATP): ppcs (117731179).
3. (R)-4'-Phosphopantothenoyl-L-cysteine <=> Pantetheine 4'-phosphate. (R)-4'-Phosphopantothenoyl-L-cysteine <=> Pantetheine 4'-phosphate + CO2 (R03269, EC 4.1.1.36). Catalysed by phosphopantothenoylcysteine decarboxylase: ppcdc (117732331).
4. Pantetheine 4'-phosphate <=> Dephospho-CoA. ATP + Pantetheine 4'-phosphate <=> Diphosphate + Dephospho-CoA (R03035, EC 2.7.7.3). Catalysed by phosphopantetheine adenylyltransferase / dephospho-CoA kinase: coasy (117748709).
5. Dephospho-CoA <=> CoA. ATP + Dephospho-CoA <=> ADP + CoA (R00130, EC 2.7.1.24). Catalysed by dephospho-CoA kinase: dcakd (117749213); phosphopantetheine adenylyltransferase / dephospho-CoA kinase: coasy.

Reaction sequence 36
1. Palmitoyl-CoA <=> 3-Dehydrosphinganine. Palmitoyl-CoA + L-Serine <=> 3-Dehydrosphinganine + CoA + CO2 (R01281, EC 2.3.1.50). Catalysed by serine palmitoyltransferase: sptlc2b (117727108), sptlc1 (117740709), sptlc3 (117744173), 117751421.
2. 3-Dehydrosphinganine <=> Sphinganine. Sphinganine + NADP+ <=> 3-Dehydrosphinganine + NADPH + H+ (R02978, EC 1.1.1.102). Catalysed by 3-dehydrosphinganine reductase: kdsr (117746737).
3. Sphinganine <=> Dihydroceramide. Acyl-CoA + Sphinganine <=> CoA + Dihydroceramide (R06517, EC 2.3.1.291, 2.3.1.297, 2.3.1.298, 2.3.1.299). Catalysed by sphingoid base N-stearoyltransferase: cers1 (117729965); sphingoid base N-palmitoyltransferase: cers5 (117731072), cers6 (117750098); very-long-chain ceramide synthase: 117729713, cers2a (117738573), cers2b (117745282), 117745921; very-long-chain ceramide synthase / ultra-long-chain ceramide synthase: cers3a (117728780).
4. Dihydroceramide <=> N-Acylsphingosine. Dihydroceramide + 2 Ferrocytochrome b5 + Oxygen + 2 H+ <=> N-Acylsphingosine + 2 Ferricytochrome b5 + 2 H2O (R06519, EC 1.14.19.17). Catalysed by sphingolipid 4-desaturase/C4-monooxygenase: 117725322, degs2 (117725465), degs1 (117744458).
5. N-Acylsphingosine <=> Sphingosine. N-Acylsphingosine + H2O <=> Fatty acid + Sphingosine (R01494, EC 3.5.1.23). Catalysed by alkaline ceramidase: acer1 (117729474), acer2 (117736163); acid ceramidase: asah1b (117737830); neutral ceramidase: asah2 (117749150).

Reaction sequence 37
1. (Glc)3 (GlcNAc)2 (Man)9 (Asn)1 <=> (Glc)2 (GlcNAc)2 (Man)9 (Asn)1. H2O + G00009 <=> beta-D-Glucose + G00171 (R05979, EC 3.2.1.106). Catalysed by mannosyl-oligosaccharide glucosidase: mogs (117735181).
2. (Glc)2 (GlcNAc)2 (Man)9 (Asn)1 <=> (Glc)1 (GlcNAc)2 (Man)9 (Asn)1. H2O + G00171 <=> D-Glucose + G00010 (R05980, EC 3.2.1.207). Catalysed by mannosyl-oligosaccharide alpha-1,3-glucosidase: ganab (117737297).
3. (Glc)1 (GlcNAc)2 (Man)9 (Asn)1 <=> (GlcNAc)2 (Man)9 (Asn)1. H2O + G00010 <=> D-Glucose + G00011 (R05981, EC 3.2.1.207). Catalysed by mannosyl-oligosaccharide alpha-1,3-glucosidase: ganab.
4. (GlcNAc)2 (Man)9 (Asn)1 <=> (GlcNAc)2 (Man)8 (Asn)1. H2O + G00011 <=> D-Mannose + G10694 (R06722, EC 3.2.1.209). Catalysed by endoplasmic reticulum Man9GlcNAc2 1,2-alpha-mannosidase: man1b1b (117736100), man1b1a (117740520).
5. (GlcNAc)2 (Man)8 (Asn)1 <=> (GlcNAc)2 (Man)5 (Asn)1. G10694 + 3 H2O <=> G00012 + 3 D-Mannose (R12479, EC 3.2.1.113). Catalysed by mannosyl-oligosaccharide alpha-1,2-mannosidase: man1a1 (117727103), 117745312, man1a2 (117750111).

Reaction sequence 38 (genes listed for only part of it)
1. Keratan sulfate <=> (Gal)2 (GlcNAc)2 (S)3. Reaction R07805. No gene is listed for this step.
2. (Gal)2 (GlcNAc)2 (S)3 <=> (Gal)2 (GlcNAc)2 (S)2. G01945 + H2O <=> G01977 + Sulfate (R07806, EC 3.1.6.4). Catalysed by N-acetylgalactosamine-6-sulfatase: galns (117725926).
3. (Gal)2 (GlcNAc)2 (S)2 <=> (Gal)1 (GlcNAc)2 (S)2. G01977 + H2O <=> G13073 + D-Galactose (R07807, EC 3.2.1.23). Catalysed by beta-galactosidase: glb1 (117737912).
4. (Gal)1 (GlcNAc)2 (S)2 <=> (Gal)1 (GlcNAc)2 (S)1. G13073 + H2O <=> G13074 + Sulfate (R07808, EC 3.1.6.14). Catalysed by N-acetylglucosamine-6-sulfatase: gnsb.
5. (Gal)1 (GlcNAc)2 (S)1 <=> (Gal)1 (GlcNAc)1 (S)1. G13074 + H2O <=> G01391 + N-Acetyl-D-glucosamine (R07809, EC 3.2.1.52). Catalysed by hexosaminidase: hexa (117732341), 117740801.
Alternative to steps 4-5: (Gal)1 (GlcNAc)2 (S)2 <=> (Gal)1 (GlcNAc)1 (S)1. G13073 + H2O <=> G01391 + N-Acetyl-D-glucosamine 6-sulfate (R07810, EC 3.2.1.52). Catalysed by hexosaminidase: hexa, 117740801.

Reaction sequence 39
1. GTP <=> (8S)-3',8-Cyclo-7,8-dihydroguanosine 5'-triphosphate. GTP + S-Adenosyl-L-methionine + Reduced acceptor <=> (8S)-3',8-Cyclo-7,8-dihydroguanosine 5'-triphosphate + 5'-Deoxyadenosine + L-Methionine + Acceptor (R09394, EC 4.1.99.22). Catalysed by GTP 3',8-cyclase / cyclic pyranopterin monophosphate synthase: mocs1 (117725253).
2. (8S)-3',8-Cyclo-7,8-dihydroguanosine 5'-triphosphate <=> Precursor Z. (8S)-3',8-Cyclo-7,8-dihydroguanosine 5'-triphosphate + H2O <=> Precursor Z + Diphosphate (R11372, EC 4.6.1.17). Catalysed by GTP 3',8-cyclase / cyclic pyranopterin monophosphate synthase: mocs1.
3. Precursor Z <=> Molybdopterin. Precursor Z + 2 Thiocarboxy-[sulfur-carrier protein] <=> Molybdopterin + 2 Sulfur-carrier protein (R09395, EC 2.8.1.12). Catalysed by molybdopterin synthase catalytic subunit: 117740034.
4. Molybdopterin <=> Adenylated molybdopterin. ATP + Molybdopterin <=> Diphosphate + Adenylated molybdopterin (R09726, EC 2.7.7.75). Catalysed by gephyrin: 117725337, gphnb (117727324).
5. Adenylated molybdopterin <=> Molybdoenzyme molybdenum cofactor. Adenylated molybdopterin + Molybdate <=> Molybdoenzyme molybdenum cofactor + AMP + H2O (R09735, EC 2.10.1.1). Catalysed by gephyrin: 117725337, gphnb.

Reaction sequence 40
1. GMP <=> Guanosine. GMP + H2O <=> Guanosine + Orthophosphate (R01227, EC 3.1.3.5). Catalysed by 5'-nucleotidase: 117727396, nt5c2b, 117732883, 117739206, nt5c2l1, nt5c2a, 117748917, 117751560; 5'-nucleotidase: nt5e.
2. Guanosine <=> Guanine. Guanosine + Orthophosphate <=> Guanine + alpha-D-Ribose 1-phosphate (R02147, EC 2.4.2.1). Catalysed by purine-nucleoside phosphorylase: pnp4a, pnp6, pnp5b, pnp5a; purine-nucleoside/S-methyl-5'-thioadenosine phosphorylase / adenosine deaminase: lacc1.
3. Guanine <=> Xanthine. Guanine + H2O <=> Xanthine + Ammonia (R01676, EC 3.5.4.3). Catalysed by guanine deaminase: gda (117736440).
4. Xanthine <=> Urate. Reaction R02103 (xdh), as in step 7 of reaction sequence 13. Alternatively: Reaction R02107 (xdh), as in step 7 of reaction sequence 13.

Reaction sequence 41 (genes listed for only part of it)
1. Progesterone <=> 17alpha-Hydroxyprogesterone. Reaction R02211. No gene is listed for this step.
2. 17alpha-Hydroxyprogesterone <=> 11-Deoxycortisol. 17alpha-Hydroxyprogesterone + [Reduced NADPH---hemoprotein reductase] + Oxygen <=> 11-Deoxycortisol + [Oxidized NADPH---hemoprotein reductase] + H2O (R03326, EC 1.14.14.16). Catalysed by steroid 21-monooxygenase: cyp21a2 (117745517).
3. 11-Deoxycortisol <=> Cortisol. 11-Deoxycortisol + 2 Reduced ferredoxin + Oxygen + 2 H+ <=> Cortisol + 2 Oxidized ferredoxin + H2O (R02843, EC 1.14.15.4). Catalysed by steroid 11beta-monooxygenase: 117745803.
4. Cortisol <=> Cortisone. Cortisol + NAD+ <=> Cortisone + NADH + H+ (R02834, EC 1.1.1.-). Catalysed by corticosteroid 11-beta-dehydrogenase isozyme 2: hsd11b2 (117728800). Alternatively: Cortisol + NADP+ <=> Cortisone + NADPH + H+ (R02836, EC 1.1.1.146). Catalysed by corticosteroid 11-beta-dehydrogenase isozyme 1: hsd11b1la (117729603).

Reaction sequence 42
1. L-Tyrosine <=> 3-Iodo-L-tyrosine. Hydroiodic acid + 3-Iodo-L-tyrosine <=> Iodine + L-Tyrosine (R03539, EC 1.11.1.8). Catalysed by thyroid peroxidase: epx (117731997), tpo (117751548).
2. 3-Iodo-L-tyrosine <=> 3,5-Diiodo-L-tyrosine. Hydroiodic acid + 3,5-Diiodo-L-tyrosine <=> 3-Iodo-L-tyrosine + Iodine (R03973, EC 1.11.1.8). Catalysed by thyroid peroxidase: epx, tpo.
3. 3,5-Diiodo-L-tyrosine <=> Triiodothyronine. 3-Iodo-L-tyrosine + 3,5-Diiodo-L-tyrosine + Hydrogen peroxide <=> Triiodothyronine + Dehydroalanine + 2 H2O (R03953, EC 1.11.1.8). Catalysed by thyroid peroxidase: epx, tpo.
4. From the product of step 2: 3,5-Diiodo-L-tyrosine <=> Thyroxine. 2 3,5-Diiodo-L-tyrosine + Hydrogen peroxide <=> Thyroxine + Dehydroalanine + 2 H2O (R03208, EC 1.11.1.8). Catalysed by thyroid peroxidase: epx, tpo.

Reaction sequence 43
1. L-Methionine <=> S-Adenosyl-L-methionine. Reaction R00177 (mat2ab, mat2aa, mat2al, mat1a), as in step 1 of reaction sequence 10.
2. S-Adenosyl-L-methionine <=> S-Adenosyl-L-homocysteine. S-Adenosyl-L-methionine + DNA cytosine <=> S-Adenosyl-L-homocysteine + 5-Methylcytosine in DNA (R04858, EC 2.1.1.37). Catalysed by DNA (cytosine-5)-methyltransferase 1: dnmt1 (117734997); DNA (cytosine-5)-methyltransferase 3: 117727236, dnmt3ab (117751478).
3. S-Adenosyl-L-homocysteine <=> L-Homocysteine. S-Adenosyl-L-homocysteine + H2O <=> Adenosine + L-Homocysteine (R00192, EC 3.13.2.1). Catalysed by adenosylhomocysteinase: ahcyl2b (117726023), ahcy (117730573), 117731458, 117732230, ahcyl1 (117733384).
4. L-Serine + L-Homocysteine <=> L-Cystathionine. L-Serine + L-Homocysteine <=> L-Cystathionine + H2O (R01290, EC 4.2.1.22). Catalysed by cystathionine beta-synthase: 117742512.

Reaction sequence 44
1. IMP <=> N6-(1,2-Dicarboxyethyl)-AMP. GTP + IMP + L-Aspartate <=> GDP + Orthophosphate + N6-(1,2-Dicarboxyethyl)-AMP (R01135, EC 6.3.4.4). Catalysed by adenylosuccinate synthase: adss1 (117725364), adss2l (117742923), adss2 (117743879).
2. N6-(1,2-Dicarboxyethyl)-AMP <=> AMP. N6-(1,2-Dicarboxyethyl)-AMP <=> Fumarate + AMP (R01083, EC 4.3.2.2). Catalysed by adenylosuccinate lyase: adsl.
3. AMP => ADP. ATP + AMP <=> 2 ADP (R00127, EC 2.7.4.3). Catalysed by adenylate kinase: 117727449, ak4 (117729611), ak8 (117736910), ak2 (117738648), ak1 (117740909), ak5 (117746603), ak7b (117751672); adenylate kinase: ak6 (117736415); adenylate/nucleoside-diphosphate kinase: ak9. Alternatively: Nucleoside triphosphate + AMP <=> NDP + ADP (R00333, EC 2.7.4.10). Catalysed by nucleoside-triphosphate--adenylate kinase: ak3 (117740868).
4. ADP <=> ATP. ATP + NDP <=> ADP + Nucleoside triphosphate (R00331, EC 2.7.4.6). Catalysed by nucleoside-diphosphate kinase: nme6, nme7, 117734669, nme3, nme4, 117748881; adenylate/nucleoside-diphosphate kinase: ak9.

Reaction sequence 45
1. 1-Phosphatidyl-D-myo-inositol <=> 1-Phosphatidyl-1D-myo-inositol 4-phosphate. ATP + 1-Phosphatidyl-D-myo-inositol <=> ADP + 1-Phosphatidyl-1D-myo-inositol 4-phosphate (R03361, EC 2.7.1.67). Catalysed by phosphatidylinositol 4-kinase A: pi4kab (117735974), pi4kaa (117740583); phosphatidylinositol 4-kinase type 2: pi4k2b (117730022), pi4k2a (117742447); phosphatidylinositol 4-kinase B: 117739301, pi4kb (117745576).

This pathway is Metabolic pathways - Cyclopterus lumpus (lumpfish).
KEGG pathway clum01100
